A KEGG organism pathway
Organism: Arthrobacter sp. 24S4-2 (Prokaryotes > Bacteria > Actinomycetota > Arthrobacter)
Derived from the reference map by orthology, which does not show that the pathway is active here.
Only part of this genome's gene assignments is listed here.

Reactions:
* 3D-3,5/4-Trihydroxycyclohexane-1,2-dione => 5-Deoxy-D-glucuronate. 3D-3,5/4-Trihydroxycyclohexane-1,2-dione + H2O <=> 5-Deoxy-D-glucuronate (R08603, EC 3.7.1.22). Catalysed by 3D-(3,5/4)-trihydroxycyclohexane-1,2-dione acylhydrolase (decyclizing): iolD (FCN77_04585).
* 2-Deoxy-5-keto-D-gluconic acid => 2-Deoxy-5-keto-D-gluconic acid 6-phosphate. 2-Deoxy-5-keto-D-gluconic acid + ATP <=> 2-Deoxy-5-keto-D-gluconic acid 6-phosphate + ADP (R05661, EC 2.7.1.92). Catalysed by 5-dehydro-2-deoxygluconokinase: iolC (FCN77_04575).

The pathway described above: Inositol phosphate metabolism - Arthrobacter sp. 24S4-2
KEGG pathway artz00562
Class: Metabolism > Carbohydrate metabolism
